Pseudomonas_mandelii (AuReMe/HoloInteract): CMP-3-deoxy-D-manno-octulosonate biosynthesis
Organism: Pseudomonas mandelii
3 reactions and 2 genes.

1. 3-deoxy-manno-octulosonate cytidylyltransferase (CPM-KDOSYNTH-RXN)
   CTP + 3-deoxy-α-D-manno-2-octulosonate => CMP-3-deoxy-β-D-manno-octulosonate + diphosphate  (cytosol)
   Genes: K3369_RS08890

2. RXN-16804
   aldehydo-D-arabinose 5-phosphate <=> D-arabinofuranose 5-phosphate  (cytosol)

3. 3-deoxy-8-phosphooctulonate synthase (KDO-8PSYNTH-RXN)
   D-arabinofuranose 5-phosphate + H2O + phosphoenolpyruvate => 3-deoxy-D-manno-octulosonate 8-phosphate + phosphate  (cytosol)
   Genes: K3369_RS06940